One subsystem of zebraGEM2_model (sysbiolux/IDARE-QuickStart), a genome-scale metabolic model of an organism or community that the file does not name: 12 reactions and 14 genes.
The model file names no subsystems; reactions are grouped by the subsystem or pathway that their identifiers have in BiGG, VMH, KEGG or MetaCyc, so a group may be only a fragment of its pathway.

- ATP + L-Glutamate => ADP + L-Glutamate 5-phosphate in the mitochondrial matrix. ATP:L-glutamate 5-phosphotransferase [mitochondrial inner membrane] (EC 2.7.2.11), encoded by aldh18a1.
- L-Glutamate 5-phosphate + H+ + NADPH => L-Glutamate 5-semialdehyde + NADP+ + Phosphate in the mitochondrial matrix. L-glutamate-5-semialdehyde:NADP+ 5-oxidoreductase (phosphorylating) [mitochondrial inner membrane] (EC 1.2.1.41), encoded by aldh18a1.
- Acetyl-CoA + L-Glutamate => N-Acetyl-L-glutamate + CoA + H+ in the mitochondrial matrix. acetyl-CoA:L-glutamate N-acetyltransferase [mitochondria] (EC 2.3.1.1), encoded by nags.
- L-Arginine + H2O => Ornithine + Urea in the cytoplasm. L-Arginine amidinohydrolase [cytosol] (EC 3.5.3.1), encoded by arg1.
- Glycine + L-Arginine <=> Ornithine + Gudac c in the cytoplasm. glycine amidinotransferase [cytosol] (EC 2.1.4.1), encoded by gatm.
- S-Adenosyl-L-methionine + Gudac c <=> S-Adenosyl-L-homocysteine + Creat c in the cytoplasm. S-Adenosyl-L-methionine:guanidinoacetate N-methyltransferase [cytosol] (EC 2.1.1.2), encoded by gamt.
- ATP [mitochondrial matrix] + Creat c [cytoplasm] => ADP [mitochondrial matrix] + Pcreat c [cytoplasm]. ATP:creatine N-phosphotransferase [mitochondrial membrane] (EC 2.7.3.2), encoded by ckmt1 or ckmt2b.
- ADP + Pcreat c => ATP + Creat c in the cytoplasm. ATP:creatine N-phosphotransferase [cytosol] (EC 2.7.3.2), encoded by ckma or ckbb.
- L-Arginine + H2O => Ornithine + Urea in the mitochondrial matrix. L-Arginine amidinohydrolase [mitochondria] (EC 3.5.3.1), encoded by arg2.
- Carbamoyl phosphate + Ornithine => L-Citrulline + Phosphate in the mitochondrial matrix. Carbamoyl-phosphate:L-ornithine carbamoyltransferase [mitochondria] (EC 2.1.3.3), encoded by otc.
- FAD + 5,6,7,8-Tetrahydrofolate + Sarcosine => FADH2 + 5,10-Methylenetetrahydrofolate + Glycine in the mitochondrial matrix. sarcosine:acceptor oxidoreductase (demethylating) [mitochondria], encoded by sardh.
- S-Adenosylmethioninamine + Spermidine => H+ + 5-Methylthioadenosine + Spermine C10H30N4 in the cytoplasm. S-adenosylmethioninamine:spermidine 3-aminopropyltransferase [cytosol] (EC 2.5.1.16, 2.5.1.22), encoded by sms or srm.

Genes: aldh18a1, nags, arg1, arg2, sardh, otc, ckma, ckbb, ckmt1, ckmt2b, gamt, sms, srm, gatm

Subsystem: Urea cycle/amino group metabolism